AGORA2 Streptococcus agalactiae GB00018: Cell wall biosynthesis
Organism: Streptococcus agalactiae GB00018
60 reactions and 33 genes.

1. R07384
   CMP + 2 H+ + Plasmenylethanolamine <=> 1-Alkenyl-2-acylglycerol + CDP-ethanolamine(1-)  (cytosol)
   Genes: WP_000480019.1 or SAG0304_RS115225

2. CDP-glycerol polyglycerophosphate glycerophosphotransferase
   N-Acetyl-beta-D-mannosaminyl-1,4-N-acetyl-D- glucosaminyldiphosphoundecaprenol + 45 CDPglycerol <=> 45 CMP + 45 H+ + Prenol-45n teichoic acid  (cytosol)

3. D-alanine-polyphosphoribitol ligase
   45 D-alanine + 45 ATP + Prenol-45n teichoic acid => 45 AMP + 45 H2O + 45 Diphosphate + Prenol-45n teichoic acid-alanine substituted  (cytosol)
   Genes: (dltC or SAG0304_RS116995) and SAG0304_RS116985 and SAG0304_RS117000 and SAG0304_RS116990

4. Teichoic acid D-alanine substituted export
   Peptidoglycan polymer (n-1 subunits) + Prenol-45n teichoic acid-alanine substituted <=> glycerol teichoic acid (n=45), linked, D-ala substituted + Undecaprenyl phosphate  (cytosol)

5. UDP-N-acetylglucosamine:undecaprenylphosphate N-acetylglucosamine -1-phosphate transferase, EC 2.7.8.33
   UDP-N-acetyl-alpha-D-glucosamine(2-) + Undecaprenyl phosphate => UMP + Undecaprenyl diphospho N-acetyl-glucosamine  (cytosol)
   Genes: SAG0304_RS117470

6. Minor teichoic acid synthesis (n=30)
   H2O + 30 UDP-N-acetyl-D-galactosamine(2-) + 30 UDPglucose <=> minor teichoic acid (acetylgalactosamine glucose phosphate, n=30) + 30 UDP + 30 UMP  (cytosol)

7. phospho-N-acetylmuramoyl-pentapeptide-transferase (gamma-glutamate), EC 2.7.8.13
   UDP-N-acetylmuramoyl-L-alanyl-gamma-D-glutamyl-L-lysyl-D-alanyl-D-alanine + Undecaprenyl phosphate => Undecaprenyl-diphospho-N-acetylmuramoyl-L-alanyl-gamma-D-glutamyl-L-lysyl-D-alanyl-D-alanine + UMP  (cytosol)
   Genes: WP_000480019.1 or SAG0304_RS115225

8. UDP-N-acetylglucosamine-N-acetylmuramyl-(pentapeptide)pyrophosphoryl-undecaprenol N-acetylglucosamine transferase, EC 2.4.1.227
   Undecaprenyl-diphospho-N-acetylmuramoyl-L-alanyl-gamma-D-glutamyl-L-lysyl-D-alanyl-D-alanine + UDP-N-acetyl-alpha-D-glucosamine(2-) => H+ + Undecaprenyl-diphospho-N-acetylmuramoyl-(N-acetylglucosamine)-L-alanyl-gamma-D-glutamyl-L-lysyl-D-alanyl-D-alanine + UDP  (cytosol)
   Genes: SAG0304_RS118105 or QOR44_RS02635

9. glutamine synthetase (uaaGgla), EC 6.3.1.2
   ATP + Ammonium + Undecaprenyl-diphospho-N-acetylmuramoyl-(N-acetylglucosamine)-L-alanyl-gamma-D-glutamyl-L-lysyl-D-alanyl-D-alanine => ADP + H+ + phosphate + Undecaprenyl-diphospho-N-acetylmuramoyl-(N-acetylglucosamine)-L-alanyl-D-isoglutaminyl-L-lysyl-D-alanyl-D-alanine  (cytosol)
   Genes: SAG0304_RS117120

10. phospho-N-acetylmuramoyl-pentapeptide-transferase (meso-2,6-diaminopimelate), EC 2.7.8.13
   Undecaprenyl phosphate + UDP-N-acetylmuramoyl-L-alanyl-D-glutamyl-meso-2,6-diaminopimeloyl-D-alanyl-D-alanine => Undecaprenyl-diphospho-N-acetylmuramoyl-L-alanyl-D-glutamyl-meso-2,6-diaminopimeloyl-D-alanyl-D-alanine + UMP  (cytosol)
   Genes: SAG0304_RS115225 or WP_000480019.1

11. UDP-N-acetylglucosamine-N-acetylmuramyl-(pentapeptide)pyrophosphoryl-undecaprenol N-acetylglucosamine transferase, EC 2.4.1.227
   UDP-N-acetyl-alpha-D-glucosamine(2-) + Undecaprenyl-diphospho-N-acetylmuramoyl-L-alanyl-D-glutamyl-meso-2,6-diaminopimeloyl-D-alanyl-D-alanine => H+ + Undecaprenyl-diphospho-N-acetylmuramoyl-(N-acetylglucosamine)-L-ala-D-glu-meso-2,6-diaminopimeloyl-D-ala-D-ala + UDP  (cytosol)
   Genes: QOR44_RS02635 or SAG0304_RS118105

12. glutamine synthetase (uaagmda), EC 6.3.1.2
   ATP + Ammonium + Undecaprenyl-diphospho-N-acetylmuramoyl-(N-acetylglucosamine)-L-ala-D-glu-meso-2,6-diaminopimeloyl-D-ala-D-ala => ADP + H+ + phosphate + Undecaprenyl-diphospho-N-acetylmuramoyl-(N-acetylglucosamine)-L-alanyl-D-glutaminyl-meso-2,6-diaminopimeloyl-D-alanyl-D-alanine  (cytosol)
   Genes: SAG0304_RS117120

13. Peptidoglycan subunit synthesis
   Peptidoglycan polymer (n-1 subunits) + H+ + Undecaprenyl-diphospho-N-acetylmuramoyl-(N-acetylglucosamine)-L-ala-D-glu-meso-2,6-diaminopimeloyl-D-ala-D-ala => Peptidoglycan polymer (n subunits) + CO2 + Undecaprenyl diphosphate  (cytosol)
   Genes: SAG0304_RS115175 or SAG0304_RS113765 or SAG0304_RS118590

14. undecaprenyl-diphosphatase, EC 3.6.1.27
   H2O + Undecaprenyl diphosphate => H+ + phosphate + Undecaprenyl phosphate  (cytosol)
   Genes: SAG0304_RS117480 or WP_000905327.1

15. Teichoic acid glucose substituted export
   Peptidoglycan polymer (n-1 subunits) + Prenol-45n teichoic acid-glucose substituted <=> glycerol teichoic acid (n=45), linked, glucose substituted + Undecaprenyl phosphate  (cytosol)

16. Teichoic acid unsubstituted export
   Peptidoglycan polymer (n-1 subunits) + Prenol-45n teichoic acid <=> glycerol teichoic acid (n=45), linked, unsubstituted + Undecaprenyl phosphate  (cytosol)

17. Polyglycerol-phosphate alpha-glucosyltransferase
   Prenol-45n teichoic acid + 45 UDPglucose <=> 45 H+ + Prenol-45n teichoic acid-glucose substituted + 45 UDP  (cytosol)

18. Ethanolamine ammonia-lyase, EC 4.3.1.7
   Ethanolamine => Acetaldehyde + Ammonium  (cytosol)
   Genes: WP_000893937.1 or SAG0304_RS116110

19. glucosamine-1-phosphate N-acetyltransferase, EC 2.3.1.157
   Acetyl-CoA + D-Glucosamine 1-phosphate => N-Acetyl-D-glucosamine 1-phosphate + CoA + H+  (cytosol)
   Genes: 1154895.3.1053_5_4.peg

20. glutamine synthetase (uaaAgld), EC 6.3.1.2
   ATP + Ammonium + Undecaprenyl-diphospho-N-acetylmuramoyl-(N-acetylglucosamine)-L-alanyl-D-glutamyl-L-lysyl-D-alanyl-D-alanine => ADP + H+ + phosphate + Undecaprenyl-diphospho-N-acetylmuramoyl-(N-acetylglucosamine)-L-alanyl-D-glutaminyl-L-lysyl-D-alanyl-D-alanine  (cytosol)
   Genes: SAG0304_RS117120

21. Hexadecanoyl(palmitoyl)-glycerol-3-phosphate O-acyltransferase
   Glycerol 3-phosphate + fa6coa,Iso-C16:0 CoA Isohexadecanoyl-CoA <=> 1-hexadecanoyl-sn-glycerol 3-phosphate + CoA  (cytosol)
   Genes: WP_001021319.1 or (SAG0304_RS116240 and SAG0304_RS116665)

22. isoheptadecanoyl-UDP-glucosyltransferase (monoglucosyl)
   1,2-Diisoheptadecanoyl-sn-glycerol + UDPglucose <=> H+ + Monoglucosyl-1,2 diisoheptadecanoylglycerol + UDP  (cytosol)

23. isoheptadecanoyl-UDP-glucosyltransferase (diglucosyl)
   Monoglucosyl-1,2 diisoheptadecanoylglycerol + UDPglucose <=> Diglucosyl-1,2 diisoheptadecanoylglycerol + H+ + UDP  (cytosol)

24. isoheptadecanoyl-lipoteichoic acid synthesis (n=24), linked, unsubstituted, EC 2.7.8.12
   24 CDPglycerol + Diglucosyl-1,2 diisoheptadecanoylglycerol <=> 24 CMP + 24 H+ + Isoheptadecanoyllipoteichoic acid (n=24), linked, unsubstituted  (cytosol)

25. Isoheptadecanoyl-lipoteichoic acid synthesis n=24 linked glucose substituted
   Isoheptadecanoyllipoteichoic acid (n=24), linked, unsubstituted + 24 UDPglucose <=> 24 H+ + Isoheptadecanoyllipoteichoic acid (n=24), linked, glucose substituted + 24 UDP  (cytosol)

26. Isoheptadecanoyl-lipoteichoic acid synthesis n=24 unlinked D-alanine substituted
   24 D-alanine + 24 ATP + Isoheptadecanoyllipoteichoic acid (n=24), linked, unsubstituted => 24 AMP + 24 H2O + Isoheptadecanoyllipoteichoic acid (n=24), linked, D-alanine substituted + 24 Diphosphate  (cytosol)
   Genes: SAG0304_RS117000

27. isoheptadecanoyl-lipoteichoic acid synthesis (n=24), linked, N-acetylglucosamine substituted, EC 2.7.8.-
   Isoheptadecanoyllipoteichoic acid (n=24), linked, unsubstituted + 24 UDP-N-acetyl-alpha-D-glucosamine(2-) <=> 24 H+ + Isoheptadecanoyllipoteichoic acid (n=24), linked, N-acetyl-D-glucosamine + 24 UDP  (cytosol)
   Genes: SAG0304_RS117470

28. phosphoglucosamine mutase, EC 5.4.2.10
   D-Glucosamine 1-phosphate <=> D-Glucosamine 6-phosphate  (cytosol)
   Genes: 1154895.3.1728_3.peg

29. Stearoyl-glycerol-3-phosphate O-acyltransferase
   Glycerol 3-phosphate + Stearoyl-CoA (n-C18:0CoA) => 1-octadecanoyl-sn-glycerol 3-phosphate + CoA  (cytosol)
   Genes: WP_001021319.1 or (SAG0304_RS116240 and SAG0304_RS116665)

30. Stearoyl-UDP-glucosyltransferase monoglucosyl
   1,2-Diacyl-sn-glycerol (dioctadecanoyl, n-C18:0) + UDPglucose => H+ + Monoglucosyl-1,2 distearoylglycerol + UDP  (cytosol)

31. Stearoyl-UDP-glucosyltransferase diglucosyl
   Monoglucosyl-1,2 distearoylglycerol + UDPglucose => Diglucosyl-1,2 distearoylglycerol + H+ + UDP  (cytosol)

32. stearoyl-lipoteichoic acid synthesis (n=24), linked, unsubstituted, EC 2.7.8.12
   24 CDPglycerol + Diglucosyl-1,2 distearoylglycerol <=> 24 CMP + 24 H+ + Stearoyllipoteichoic acid (n=24), linked, unsubstituted  (cytosol)

33. Stearoyl-lipoteichoic acsd synthesis n=24 linked glucose substituted
   Stearoyllipoteichoic acid (n=24), linked, unsubstituted + 24 UDPglucose <=> 24 H+ + Stearoyllipoteichoic acid (n=24), linked, glucose substituted + 24 UDP  (cytosol)

34. Stearoyl-lipoteichoic acid synthesis n=24 unlinked D-alanine substituted
   24 D-alanine + 24 ATP + Stearoyllipoteichoic acid (n=24), linked, unsubstituted => 24 AMP + 24 H2O + 24 Diphosphate + Stearoyllipoteichoic acid (n=24), linked, D-alanine substituted  (cytosol)
   Genes: SAG0304_RS117000

35. stearoyl-lipoteichoic acid synthesis (n=24), linked, N-acetylglucosamine substituted, EC 2.7.8.-
   Stearoyllipoteichoic acid (n=24), linked, unsubstituted + 24 UDP-N-acetyl-alpha-D-glucosamine(2-) <=> 24 H+ + Stearoyllipoteichoic acid (n=24), linked, N-acetyl-D-glucosamine + 24 UDP  (cytosol)
   Genes: SAG0304_RS117470

36. Tetradecanoyl-CoA(myristoyl)-glycerol-3-phosphate O-acyltransferase
   Glycerol 3-phosphate + Tetradecanoyl-CoA (n-C14:0CoA) <=> 1-tetradecanoyl-sn-glycerol 3-phosphate + CoA  (cytosol)
   Genes: WP_001021319.1 or (SAG0304_RS116665 and SAG0304_RS116240)

37. DTDP-4-Dehydrorhamnose 3, 5-Epimerase, EC 5.1.3.13
   dTDP-4-dehydro-6-deoxy-alpha-D-glucose(2-) => dTDP-4-dehydro-6-deoxy-L-mannose(2-)  (cytosol)
   Genes: WP_000139165.1 or SAG0304_RS118725

38. anteisoheptadecanoyl-lipoteichoic acid synthesis (n=24), linked, unsubstituted, EC 2.7.8.12
   24 CDPglycerol + Diglucosyl-1,2 dianteisoheptadecanoylglycerol <=> Anteisoheptadecanoyllipoteichoic acid (n=24), linked, unsubstituted + 24 CMP + 24 H+  (cytosol)

39. Anteisoheptadecanoyl-lipoteichoic acid synthesis n=24 linked glucose substituted
   Anteisoheptadecanoyllipoteichoic acid (n=24), linked, unsubstituted + 24 UDPglucose <=> Anteisoheptadecanoyllipoteichoic acid (n=24), linked, glucose substituted + 24 H+ + 24 UDP  (cytosol)

40. Anteisoheptadecanoyl-lipoteichoic acid synthesis n=24 unlinked D-alanine substituted
   Anteisoheptadecanoyllipoteichoic acid (n=24), linked, unsubstituted + 24 D-alanine + 24 ATP => Anteisoheptadecanoyllipoteichoic acid (n=24), linked, D-alanine substituted + 24 AMP + 24 H2O + 24 Diphosphate  (cytosol)
   Genes: SAG0304_RS117000

41. anteisoheptadecanoyl-lipoteichoic acid synthesis (n=24), linked, N-acetylglucosamine substituted, EC 2.7.8.-
   Anteisoheptadecanoyllipoteichoic acid (n=24), linked, unsubstituted + 24 UDP-N-acetyl-alpha-D-glucosamine(2-) <=> Anteisoheptadecanoyllipoteichoic acid (n=24), linked, N-acetyl-D-glucosamine + 24 H+ + 24 UDP  (cytosol)
   Genes: SAG0304_RS117470

42. Myristoyl-lipoteichoic acid synthesis n=24 unlinked D-alanine substituted
   24 D-alanine + 24 ATP + Myristoyllipoteichoic acid (n=24), linked, unsubstituted => 24 AMP + 24 H2O + Myristoyllipoteichoic acid (n=24), linked, D-alanine substituted + 24 Diphosphate  (cytosol)
   Genes: SAG0304_RS117000

43. Palmitoyl-lipoteichoic acid synthesis n=24 unlinked D-alanine substituted
   24 D-alanine + 24 ATP + Palmitoyllipoteichoic acid (n=24), linked, unsubstituted => 24 AMP + 24 H2O + Palmitoyllipoteichoic acid (n=24), linked, D-alanine substituted + 24 Diphosphate  (cytosol)
   Genes: SAG0304_RS117000

44. Anteisopentadecanoyl-lipoteichoic acid synthesis n=24 unlinked D-alanine substituted
   Anteisopentadecanoyllipoteichoic acid (n=24), linked, unsubstituted + 24 D-alanine + 24 ATP => Anteisopentadecanoyllipoteichoic acid (n=24), linked, D-alanine substituted + 24 AMP + 24 H2O + 24 Diphosphate  (cytosol)
   Genes: SAG0304_RS117000

45. Isotetradecanoyl-lipoteichoic acid synthesis n=24 unlinked D-alanine substituted
   24 D-alanine + 24 ATP + Isotetradecanoyllipoteichoic acid (n=24), linked, unsubstituted => 24 AMP + 24 H2O + Isotetradecanoyllipoteichoic acid (n=24), linked, D-alanine substituted + 24 Diphosphate  (cytosol)
   Genes: SAG0304_RS117000

46. Isopentadecanoyl-lipoteichoic acid synthesis n=24 unlinked D-alanine substituted
   24 D-alanine + 24 ATP + Isopentadecanoyllipoteichoic acid (n=24), linked, unsubstituted => 24 AMP + 24 H2O + Isopentadecanoyllipoteichoic acid (n=24), linked, D-alanine substituted + 24 Diphosphate  (cytosol)
   Genes: SAG0304_RS117000

47. Isohexadecanoyl-lipoteichoic acid synthesis n=24 unlinked D-alanine substituted
   24 D-alanine + 24 ATP + Isohexadecanoyllipoteichoic acid (n=24), linked, unsubstituted => 24 AMP + 24 H2O + Isohexadecanoyllipoteichoic acid (n=24), linked, D-alanine substituted + 24 Diphosphate  (cytosol)
   Genes: SAG0304_RS117000

48. myristoyl-lipoteichoic acid synthesis (n=24), linked, N-acetylglucosamine substituted, EC 2.7.8.-
   Myristoyllipoteichoic acid (n=24), linked, unsubstituted + 24 UDP-N-acetyl-alpha-D-glucosamine(2-) <=> 24 H+ + Myristoyllipoteichoic acid (n=24), linked, N-acetyl-D-glucosamine + 24 UDP  (cytosol)
   Genes: SAG0304_RS117470

49. palmitoyl-lipoteichoic acid synthesis (n=24), linked, N-acetylglucosamine substituted, EC 2.7.8.-
   Palmitoyllipoteichoic acid (n=24), linked, unsubstituted + 24 UDP-N-acetyl-alpha-D-glucosamine(2-) <=> 24 H+ + Palmitoyllipoteichoic acid (n=24), linked, N-acetyl-D-glucosamine + 24 UDP  (cytosol)
   Genes: SAG0304_RS117470

50. anteisopentadecanoyl-lipoteichoic acid synthesis (n=24), linked, N-acetylglucosamine substituted, EC 2.7.8.-
   Anteisopentadecanoyllipoteichoic acid (n=24), linked, unsubstituted + 24 UDP-N-acetyl-alpha-D-glucosamine(2-) <=> Anteisopentadecanoyllipoteichoic acid (n=24), linked, N-acetyl-D-glucosamine + 24 H+ + 24 UDP  (cytosol)
   Genes: SAG0304_RS117470

51. isotetradecanoyl-lipoteichoic acid synthesis (n=24), linked, N-acetylglucosamine substituted, EC 2.7.8.-
   Isotetradecanoyllipoteichoic acid (n=24), linked, unsubstituted + 24 UDP-N-acetyl-alpha-D-glucosamine(2-) <=> 24 H+ + Isotetradecanoyllipoteichoic acid (n=24), linked, N-acetyl-D-glucosamine + 24 UDP  (cytosol)
   Genes: SAG0304_RS117470

52. isopentadecanoyl-lipoteichoic acid synthesis (n=24), linked, N-acetylglucosamine substituted, EC 2.7.8.-
   Isopentadecanoyllipoteichoic acid (n=24), linked, unsubstituted + 24 UDP-N-acetyl-alpha-D-glucosamine(2-) <=> 24 H+ + Isopentadecanoyllipoteichoic acid (n=24), linked, N-acetyl-D-glucosamine + 24 UDP  (cytosol)
   Genes: SAG0304_RS117470

53. isohexadecanoyl-lipoteichoic acid synthesis (n=24), linked, N-acetylglucosamine substituted, EC 2.7.8.-
   Isohexadecanoyllipoteichoic acid (n=24), linked, unsubstituted + 24 UDP-N-acetyl-alpha-D-glucosamine(2-) <=> 24 H+ + Isohexadecanoyllipoteichoic acid (n=24), linked, N-acetyl-D-glucosamine + 24 UDP  (cytosol)
   Genes: SAG0304_RS117470

54. UDP-N-acetylenolpyruvoylglucosamine reductase, EC 1.1.1.158
   H+ + NADPH + UDP-N-acetyl-3-O-(1-carboxyvinyl)-D-glucosamine => NADP+ + UDP-N-acetylmuramate  (cytosol)
   Genes: murB or SAG0304_RS110290

55. UDP-N-acetylmuramoyl-L-alanine synthetase, EC 6.3.2.8
   L-alanine + ATP + UDP-N-acetylmuramate => ADP + H+ + phosphate + UDP-N-acetylmuramoyl-L-alanine  (cytosol)
   Genes: SAG0304_RS114190

56. UDP-N-acetylmuramoyl-L-alanyl-D-glutamate synthetase, EC 6.3.2.9
   ATP + D-Glutamate + UDP-N-acetylmuramoyl-L-alanine => ADP + H+ + phosphate + UDP-N-acetylmuramoyl-L-alanyl-D-glutamate  (cytosol)
   Genes: SAG0304_RS118110 or WP_000849675.1

57. UDP-N-acetylmuramoyl-L-alanyl-D-glutamate:L-lysine ligase
   ATP + L-lysine + UDP-N-acetylmuramoyl-L-alanyl-D-glutamate <=> ADP + H+ + phosphate + UDP-N-acetylmuramoyl-L-alanyl-alpha-D-glutamyl-L-lysine  (cytosol)
   Genes: SAG0304_RS113030 or WP_000412417.1

58. UDP-N-acetylmuramoyl-L-alanyl-D-glutamyl-meso-2,6-diaminopimelate synthetase, EC 6.3.2.13
   meso-2,6-Diaminoheptanedioate + ATP + UDP-N-acetylmuramoyl-L-alanyl-D-glutamate => ADP + H+ + phosphate + UDP-N-acetylmuramoyl-L-alanyl-D-gamma-glutamyl-meso-2,6-diaminopimelate  (cytosol)

59. UDP-N-acetylmuramoyl-L-alanyl-D-glutamyl-meso-2,6-diaminopimeloyl-D-alanyl-D-alanine synthetase, EC 6.3.2.15
   D-Alanyl-D-alanine + ATP + UDP-N-acetylmuramoyl-L-alanyl-D-gamma-glutamyl-meso-2,6-diaminopimelate => ADP + H+ + phosphate + UDP-N-acetylmuramoyl-L-alanyl-D-glutamyl-meso-2,6-diaminopimeloyl-D-alanyl-D-alanine  (cytosol)

60. Undecaprenyl diphosphate synthase, EC 2.5.1.31
   Farnesyl diphosphate + 8 Isopentenyl diphosphate => 8 Diphosphate + Undecaprenyl diphosphate  (cytosol)
   Genes: SAG0304_RS116315

Genes: SAG0304_RS117470, dltC, SAG0304_RS116995, SAG0304_RS116985, SAG0304_RS117000, SAG0304_RS116990, SAG0304_RS113030, WP_000412417.1, WP_000480019.1, SAG0304_RS115225, WP_000893937.1, SAG0304_RS116110, 1154895.3.1053_5_4.peg, SAG0304_RS117120, WP_001021319.1, SAG0304_RS116240, SAG0304_RS116665, SAG0304_RS115175, SAG0304_RS113765, SAG0304_RS118590, 1154895.3.1728_3.peg, WP_000139165.1, SAG0304_RS118725, SAG0304_RS118105, QOR44_RS02635, SAG0304_RS118110, WP_000849675.1, SAG0304_RS114190, murB, SAG0304_RS110290, SAG0304_RS117480, WP_000905327.1, SAG0304_RS116315